Psychrobacter_sp__S10_bc08__testmultiplegenomes_RAST_fbamodel_SEED_model (TheMEMOLab/SalmonMicrobialGenomeAtlas_SMGA): Glycolysis / Gluconeogenesis
Organism: Psychrobacter sp.
16 reactions and 26 genes.
The model file names no subsystems; reactions are grouped by the subsystem or pathway that their identifiers have in BiGG, VMH, KEGG or MetaCyc, so a group may be only a fragment of its pathway.

1. beta-D-Glucose 6-phosphate ketol-isomerase, EC 5.3.1.9
   beta-D-Glucose 6-phosphate <-> D-fructose-6-phosphate  (cytosol_0)
   Genes: Psychrobacter_sp._S10_bc08__testmultiplegenomes.RAST.CDS.672

2. (S)-Lactate:NAD+ oxidoreductase, EC 1.1.1.27
   NAD + L-Lactate <-> NADH + Pyruvate + H+  (cytosol_0)
   Genes: Psychrobacter_sp._S10_bc08__testmultiplegenomes.RAST.CDS.1469 or Psychrobacter_sp._S10_bc08__testmultiplegenomes.RAST.CDS.2321

3. pyruvate thiamin diphosphate acetaldehydetransferase decarboxylating, EC 1.2.4.1, 2.2.1.6, 4.1.1.1
   Pyruvate + TPP + H+ -> CO2 + 2-Hydroxyethyl-ThPP  (cytosol_0)
   Genes: (Psychrobacter_sp._S10_bc08__testmultiplegenomes.RAST.CDS.139 and Psychrobacter_sp._S10_bc08__testmultiplegenomes.RAST.CDS.138) or Psychrobacter_sp._S10_bc08__testmultiplegenomes.RAST.CDS.1941 or Psychrobacter_sp._S10_bc08__testmultiplegenomes.RAST.CDS.2651

4. 2-(alpha-Hydroxyethyl)thiamine diphosphate:lipoamide, EC 1.2.4.1
   Lipoamide + 2-Hydroxyethyl-ThPP -> TPP + S-Acetyldihydrolipoamide  (cytosol_0)
   Genes: Psychrobacter_sp._S10_bc08__testmultiplegenomes.RAST.CDS.2651

5. acetyl-CoA:enzyme N6-(dihydrolipoyl)lysine S-acetyltransferase, EC 2.3.1.12
   CoA + S-Acetyldihydrolipoamide -> Acetyl-CoA + Dihydrolipoamide  (cytosol_0)
   Genes: Psychrobacter_sp._S10_bc08__testmultiplegenomes.RAST.CDS.2650

6. rxn00544, EC 4.1.1.1
   2-Hydroxyethyl-ThPP -> TPP + Acetaldehyde  (cytosol_0)
   Genes: Psychrobacter_sp._S10_bc08__testmultiplegenomes.RAST.CDS.1941

7. Acetaldehyde:NAD+ oxidoreductase, EC 1.2.1.3, 1.2.1.5
   H2O + NAD + Acetaldehyde -> NADH + Acetate + 2 H+  (cytosol_0)
   Genes: Psychrobacter_sp._S10_bc08__testmultiplegenomes.RAST.CDS.2300 or Psychrobacter_sp._S10_bc08__testmultiplegenomes.RAST.CDS.2067 or Psychrobacter_sp._S10_bc08__testmultiplegenomes.RAST.CDS.1955 or Psychrobacter_sp._S10_bc08__testmultiplegenomes.RAST.CDS.1956 or Psychrobacter_sp._S10_bc08__testmultiplegenomes.RAST.CDS.2610 or Psychrobacter_sp._S10_bc08__testmultiplegenomes.RAST.CDS.1520

8. Acetate:CoA ligase (AMP-forming), EC 6.2.1.1
   ATP + CoA + Acetate -> PPi + AMP + Acetyl-CoA + H+  (cytosol_0)
   Genes: Psychrobacter_sp._S10_bc08__testmultiplegenomes.RAST.CDS.1896 or Psychrobacter_sp._S10_bc08__testmultiplegenomes.RAST.CDS.565

9. Ethanol:NAD+ oxidoreductase, EC 1.1.1.1, 1.1.1.71
   NAD + Ethanol <-> NADH + H+ + Acetaldehyde  (cytosol_0)
   Genes: Psychrobacter_sp._S10_bc08__testmultiplegenomes.RAST.CDS.2178 or Psychrobacter_sp._S10_bc08__testmultiplegenomes.RAST.CDS.1672 or Psychrobacter_sp._S10_bc08__testmultiplegenomes.RAST.CDS.1595 or Psychrobacter_sp._S10_bc08__testmultiplegenomes.RAST.CDS.900

10. 2-Phospho-D-glycerate 2,3-phosphomutase, EC 5.4.2.1, 5.4.2.11, 5.4.2.12
   2-Phospho-D-glycerate <-> 3-Phosphoglycerate  (cytosol_0)
   Genes: Psychrobacter_sp._S10_bc08__testmultiplegenomes.RAST.CDS.1720

11. ATP:3-phospho-D-glycerate 1-phosphotransferase, EC 2.7.2.3
   ATP + 3-Phosphoglycerate <-> ADP + 1,3-Bisphospho-D-glycerate  (cytosol_0)
   Genes: Psychrobacter_sp._S10_bc08__testmultiplegenomes.RAST.CDS.1728

12. D-Glyceraldehyde-3-phosphate:NAD+ oxidoreductase(phosphorylating), EC 1.2.1.12, 1.2.1.59
   NAD + Phosphate + Glyceraldehyde3-phosphate <-> NADH + H+ + 1,3-Bisphospho-D-glycerate  (cytosol_0)
   Genes: Psychrobacter_sp._S10_bc08__testmultiplegenomes.RAST.CDS.1522

13. D-Glyceraldehyde-3-phosphate:NADP+ oxidoreductase(phosphorylating), EC 1.2.1.13, 1.2.1.59
   NADPH + H+ + 1,3-Bisphospho-D-glycerate -> NADP + Phosphate + Glyceraldehyde3-phosphate  (cytosol_0)
   Genes: Psychrobacter_sp._S10_bc08__testmultiplegenomes.RAST.CDS.2806

14. D glyceraldehyde 3 phosphate aldose ketose isomerase, EC 5.3.1.1
   Glyceraldehyde3-phosphate <-> Glycerone-phosphate  (cytosol_0)
   Genes: Psychrobacter_sp._S10_bc08__testmultiplegenomes.RAST.CDS.736

15. 2 phospho D glycerate hydro lyase phosphoenolpyruvate forming, EC 4.2.1.11
   2-Phospho-D-glycerate <-> H2O + Phosphoenolpyruvate  (cytosol_0)
   Genes: Psychrobacter_sp._S10_bc08__testmultiplegenomes.RAST.CDS.1485

16. alpha-D-Glucose 1-phosphate 1,6-phosphomutase, EC 5.4.2.2, 5.4.2.5
   D-glucose-6-phosphate -> Glucose-1-phosphate  (cytosol_0)
   Genes: unknown gene